N-glycan degradation in Escherichia coli IAI39
Subsystem of AGORA2 Escherichia coli IAI39, a genome-scale metabolic model of Escherichia coli IAI39, version 2.01. It holds 4 reactions and 4 genes.

1. CMP-N-acetylneuraminate:alpha-N-acetylneuraminyl-2,3-beta-D-galactoside alpha-2,8-N-acetylneuraminyltransferase (ANANBGANANT)
   CMP-N-acetyl-beta-neuraminate(2-) + alpha-N-acetylneuraminosyl-(2->3)-beta-D-galactosyl-(1->4)-beta-D-glucosylceramide(1-) ⇌ CMP + GD3 + H+  (cytosol)
   Genes: ECIAI39_0255

2. CMP-N-acetylneuraminate:alpha-N-acetylneuraminyl-2,3-beta-D-galactoside alpha-2,8-N-acetylneuraminyltransferase (ANANGAANT)
   alpha-N-Acetylneuraminyl-2,3-beta-D-galactosyl-R + CMP-N-acetyl-beta-neuraminate(2-) ⇌ alpha-N-Acetylneuraminyl-2,8-alpha-N-acetylneuraminyl-2,3-beta-D- galactosyl-R + CMP + H+  (cytosol)
   Genes: ECIAI39_0255

3. D-Galactosyl-N-acetyl-D-galactosaminyl-(N-acetylneuraminyl)-D- galactosyl-D-glucosylceramide galactohydrolase (GAGDGGCGH)
   ganglioside GM1 + H2O ⇌ N-Acetyl-D-galactosaminyl-1,4-beta-N-acetylneuraminyl-2,3-alpha-D- galactosyl-1,4-beta-D-glucosylceramide + D-Galactose  (cytosol)
   Genes: ECIAI39_0334

4. UDP-alpha-D-galactose:D-galactosyl-(1->4)-beta-D-glucosyl-R 3-beta-galactosyltransferase (GALGGT)
   D-Galactosyl-1,4-beta-D-glucosyl-R + UDP-D-galactose(2-) ⇌ D-Galactosyl-1,3-beta-D-galactosyl-1,4-beta-D-glucosyl-R + H+ + UDP  (cytosol)
   Genes: YP_002406231.1 or ECIAI39_0185

Genes: ECIAI39_0255, ECIAI39_0334, YP_002406231.1, ECIAI39_0185